A KEGG organism pathway
Organism: Rhodococcus opacus B4 (Prokaryotes > Bacteria > Actinomycetota > Rhodococcus)
The steps and any description are KEGG's general ones. This genome's genes are matched to them by orthology.

[Reactions]
- 1D-myo-Inositol 3-phosphate => myo-Inositol. 1D-myo-Inositol 3-phosphate + H2O <=> myo-Inositol + Orthophosphate (R01187, EC 3.1.3.25). Catalysed by myo-inositol-1(or 4)-monophosphatase: suhB (ROP_68100), impA (ROP_07490).
- 1-Phosphatidyl-D-myo-inositol => Inositol 1-phosphate. 1-Phosphatidyl-D-myo-inositol + H2O <=> Inositol 1-phosphate + 1,2-Diacyl-sn-glycerol (R03332, EC 3.1.4.3). Catalysed by phospholipase C: plc (ROP_22030).
- Inositol 1-phosphate => myo-Inositol. Inositol 1-phosphate + H2O <=> myo-Inositol + Orthophosphate (R01185, EC 3.1.3.25). Catalysed by myo-inositol-1(or 4)-monophosphatase: suhB, impA.
- myo-Inositol <=> 2,4,6/3,5-Pentahydroxycyclohexanone. myo-Inositol + NAD+ <=> 2,4,6/3,5-Pentahydroxycyclohexanone + NADH + H+ (R01183, EC 1.1.1.18). Catalysed by myo-inositol 2-dehydrogenase / D-chiro-inositol 1-dehydrogenase: ROP_53120, idh (ROP_10710), idh (ROP_05130), idh (ROP_05170), idh (ROP_37550).
- 2,4,6/3,5-Pentahydroxycyclohexanone <=> 3D-3,5/4-Trihydroxycyclohexane-1,2-dione. 2,4,6/3,5-Pentahydroxycyclohexanone <=> 3D-3,5/4-Trihydroxycyclohexane-1,2-dione + H2O (R02782, EC 4.2.1.44). Catalysed by inosose dehydratase: iolE (ROP_10700), ROP_10800, ROP_05180.
- 3D-3,5/4-Trihydroxycyclohexane-1,2-dione => 5-Deoxy-D-glucuronate. 3D-3,5/4-Trihydroxycyclohexane-1,2-dione + H2O <=> 5-Deoxy-D-glucuronate (R08603, EC 3.7.1.22). Catalysed by 3D-(3,5/4)-trihydroxycyclohexane-1,2-dione acylhydrolase (decyclizing): iolD (ROP_10690), ROP_05090.
- 5-Deoxy-D-glucuronate <=> 2-Deoxy-5-keto-D-gluconic acid (R08503, EC 5.3.1.30). Catalysed by 5-deoxy-glucuronate isomerase: iolB (ROP_10680).
- 2-Deoxy-5-keto-D-gluconic acid => 2-Deoxy-5-keto-D-gluconic acid 6-phosphate. 2-Deoxy-5-keto-D-gluconic acid + ATP <=> 2-Deoxy-5-keto-D-gluconic acid 6-phosphate + ADP (R05661, EC 2.7.1.92). Catalysed by 5-dehydro-2-deoxygluconokinase: iolC (ROP_10660).
- 3-Oxopropanoate => Acetyl-CoA. 3-Oxopropanoate + CoA + NAD+ <=> Acetyl-CoA + CO2 + NADH + H+ (R00705, EC 1.2.1.18, 1.2.1.27). Catalysed by malonate-semialdehyde dehydrogenase (acetylating) / methylmalonate-semialdehyde dehydrogenase: mmsA (ROP_10730), mmsA (ROP_72060), mmsA (ROP_44630), mmsA (ROP_12450), mmsA (ROP_05260), mmsA (ROP_43860).
- 3-Oxopropanoate => Acetyl-CoA. 3-Oxopropanoate + CoA + NADP+ <=> Acetyl-CoA + CO2 + NADPH + H+ (R00706, EC 1.2.1.18). Catalysed by malonate-semialdehyde dehydrogenase (acetylating) / methylmalonate-semialdehyde dehydrogenase: mmsA.
- Glycerone phosphate => D-Glyceraldehyde 3-phosphate. D-Glyceraldehyde 3-phosphate <=> Glycerone phosphate (R01015, EC 5.3.1.1). Catalysed by triosephosphate isomerase (TIM): tpiA (ROP_69600).
- myo-Inositol 4-phosphate => myo-Inositol. myo-Inositol 4-phosphate + H2O <=> myo-Inositol + Orthophosphate (R01186, EC 3.1.3.25). Catalysed by myo-inositol-1(or 4)-monophosphatase: suhB, impA.
- D-Glucose 6-phosphate <=> 1D-myo-Inositol 3-phosphate (R07324, EC 5.5.1.4). Catalysed by myo-inositol-1-phosphate synthase: ino1 (ROP_32400).
- 1D-chiro-Inositol <=> 1-Keto-D-chiro-inositol. 1D-chiro-Inositol + NAD+ <=> 1-Keto-D-chiro-inositol + NADH + H+ (R09951, EC 1.1.1.369). Catalysed by myo-inositol 2-dehydrogenase / D-chiro-inositol 1-dehydrogenase: ROP_53120, idh.

Name of this pathway: Inositol phosphate metabolism - Rhodococcus opacus B4
KEGG pathway rop00562
Class: Metabolism > Carbohydrate metabolism
